Faecimonas_gallistercoris_corn_gapFilled_adapted (ParkinsonLab/Chicken_microbiome): reductive monocarboxylic acid cycle
Organism: an organism or community that the file does not name
3 reactions and 2 genes.

- CoA + 2-Oxobutyrate => Formate + Propionyl-CoA in the cytosol. propanoyl-CoA:formate C-propanoyltransferase (EC 2.3.1.54), encoded by k141_382_10601_8373. KEGG R06987; MetaNetX MNXR102135.
- Pyruvate + CoA => Acetyl-CoA + Formate in the cytosol. Acetyl-CoA:formate C-acetyltransferase (EC 2.3.1.54), encoded by k141_382_10601_8373. KEGG R00212; MetaNetX MNXR102514.
- H+ + CO2 + Acetyl-CoA + 2 Reducedferredoxin <=> Pyruvate + CoA + 2 Oxidizedferredoxin in the cytosol. pyruvate ferredoxin oxidoreductase (EC 1.2.7.1), encoded by k141_325_12996_16400.

Genes: k141_382_10601_8373, k141_325_12996_16400